Path2Models BMID000000140637: Glycerolipid metabolism
Organism: Flavobacterium johnsoniae (strain ATCC 17061 / DSM 2064 / UW101)
5 reactions and 12 genes.
The model assigns no subsystems; reactions are grouped by the KEGG pathway of their KEGG reaction, so a group may be only a fragment of its pathway. Arrows are two-way because the pipeline did not curate directions.

1. D-Glyceraldehyde:NAD+ oxidoreductase, EC 1.2.1.3
   H2O + D-glyceraldehyde + NAD(+) <-> 2 H(+) + NADH(2-) + D-glycerate  (intracellular)
   Genes: amaB [Fjoh_1225] or FJOH_RS15380 [Fjoh_2967] or FJOH_RS24335 [Fjoh_4713]

2. Digalactosyl-diacylglycerol galactohydrolase, EC 3.2.1.22
   3-[alpha-D-galactosyl-(1->6)-beta-D-galactosyl]-1,2-diacyl-sn-glycerol + H2O <-> D-galactopyranose + 1,2-diacyl-3-beta-D-galactosyl-sn-glycerol  (intracellular)
   Genes: FJOH_RS25565 [Fjoh_4947]

3. acyl-CoA:1-acyl-sn-glycerol-3-phosphate 2-O-acyltransferase, EC 2.3.1.51
   a 1,2-diacylglycerol-3-phosphate + CoA <-> 1-acyl-sn-glycerol 3-phosphate + acyl-CoA  (intracellular)
   Genes: FJOH_RS05055 [Fjoh_0969] or FJOH_RS05160 [Fjoh_0989]

4. ATP:1,2-diacylglycerol 3-phosphotransferase, EC 2.7.1.107
   H(+) + a 1,2-diacylglycerol-3-phosphate + ADP <-> ATP + 1,2-diacyl-sn-glycerol  (intracellular)
   Genes: FJOH_RS11030 [Fjoh_2113] or FJOH_RS23070 [Fjoh_4464] or MetaCyc_GIXN_1900_MONOMER or MetaCyc_GIXN_2170_MONOMER or MetaCyc_GIXN_3119_MONOMER or MetaCyc_GIXN_4535_MONOMER

5. 1,2-diacyl-sn-glycerol 3-phosphate phosphohydrolase, EC 3.1.3.4, 3.1.3.81
   1,2-diacyl-sn-glycerol + phosphate <-> a 1,2-diacylglycerol-3-phosphate + H2O  (intracellular)
   Genes: FJOH_RS11030 [Fjoh_2113] or FJOH_RS23070 [Fjoh_4464]

Genes: FJOH_RS05055, FJOH_RS05160, amaB, FJOH_RS15380, FJOH_RS24335, FJOH_RS25565, FJOH_RS11030, FJOH_RS23070, MetaCyc_GIXN_1900_MONOMER, MetaCyc_GIXN_2170_MONOMER, MetaCyc_GIXN_3119_MONOMER, MetaCyc_GIXN_4535_MONOMER